SRR9219860.asm1 (Gibbons-Lab/2021_microbiome_course_data): Energy Metabolism
Organism: an organism or community that the file does not name
7 reactions and 15 genes.
The model file names no subsystems; reactions are grouped by the subsystem or pathway that their identifiers have in BiGG, VMH, KEGG or MetaCyc, so a group may be only a fragment of its pathway.

reaction | equation | compartment | EC | gene rule | PMID
CYOO2pp: Cytochrome-c oxidase (2 protons translocated) periplasm | 2 Ferrocytochrome C [cytosol] + 4 H+ [cytosol] + 0.5 O2 [cytosol] → 2 Ferricytochrome c [cytosol] + H2O [cytosol] + 2 H+ [periplasm] | several | 1.9.3.1 | k141_2386_115 and k141_2386_116 | -
CYTBCYTC: Cytochrome b Cytochrome c electron transfer | Ferricytochrome c + Ferrocytochrome c C42H53FeN8O6S2 ⇌ Ferricytochrome b + Ferrocytochrome C | cytosol | - | k141_713_173 | -
CYTBMQOR2pp: Cytochrome b Menaquinone oxidoreductase | 2 Ferricytochrome b [cytosol] + Menaquinol 8 [cytosol] → 2 Ferrocytochrome c C42H53FeN8O6S2 [cytosol] + 2 H+ [periplasm] + Menaquinone 8 [cytosol] | several | - | k141_624_299 | -
FADMQOR: Menaquinone:FAD oxidoreductase | Flavin adenine dinucleotide reduced + Menaquinone 8 → Flavin adenine dinucleotide oxidized + Menaquinol 8 | cytosol | - | k141_1825_221 or k141_624_270 or k141_624_271 | -
CYTMQOR3pp: Menaquinone cytochrome oxidoreductase (periplasmic) 3 proton translocated / 2e- | 2 Ferricytochrome c [cytosol] + H+ [cytosol] + Menaquinol 8 [cytosol] → 2 Ferrocytochrome C [cytosol] + 3 H+ [periplasm] + Menaquinone 8 [cytosol] | several | - | k141_229_28 | -
FDH5r2pp: Formate Dehydrogenase (menaquinone-8) (periplasm) 2 protons | Formate [periplasm] + 3 H+ [cytosol] + Menaquinone 8 [cytosol] → CO2 [periplasm] + 2 H+ [periplasm] + Menaquinol 8 [cytosol] | several | 1.2.2.1 | k141_1276_21 and k141_1276_22 | -
HYD2: Hydrogenase (menaquinone8: 2 protons) | Hydrogen [cytosol] + 2 H+ [cytosol] + Menaquinone 8 [cytosol] → 2 H+ [extracellular space] + Menaquinol 8 [cytosol] | several | - | k141_1056_386 and k141_1056_55 and k141_1056_72 and k141_1056_73 and k141_263_44 | -